glycolysis II (from fructose 6-phosphate) in an organism or community that the file does not name
Subsystem of CC (cumbof/muODE), a genome-scale metabolic model of an organism or community that the file does not name. It holds 40 reactions and 11 genes.

1. 2-phospho-D-glycerate hydro-lyase (phosphoenolpyruvate-forming) (rxn00459_c0), EC 4.2.1.11
   2-Phospho-D-glycerate <-> H2O + Phosphoenolpyruvate  (cytosol)

2. ATP:pyruvate 2-O-phosphotransferase (rxn00148_c0), EC 2.7.1.40
   H+ + ADP + Phosphoenolpyruvate -> Pyruvate + ATP  (cytosol)
   Genes: CP102277_1_1327

3. ATP:pyruvate,water phosphotransferase (rxn00147_c0), EC 2.7.9.2
   H2O + Pyruvate + ATP -> Phosphate + 3 H+ + AMP + Phosphoenolpyruvate  (cytosol)

4. GTP:pyruvate 2-O-phosphotransferase (rxn00304_c0), EC 2.7.1.40
   H+ + Phosphoenolpyruvate + GDP -> Pyruvate + GTP  (cytosol)
   Genes: CP102277_1_1327

5. CTP:pyruvate 2-O-phosphotransferase (rxn00411_c0), EC 2.7.1.40
   H+ + Phosphoenolpyruvate + CDP -> Pyruvate + CTP  (cytosol)
   Genes: CP102277_1_1327

6. CTP:D-fructose-6-phosphate 1-phosphotransferase (rxn00554_c0), EC 2.7.1.11
   CTP + D-fructose-6-phosphate -> H+ + CDP + D-fructose-1,6-bisphosphate  (cytosol)
   Genes: CP102277_1_2929 or CP102277_1_3007

7. D-Fructose-1,6-bisphosphate 1-phosphohydrolase (rxn00549_c0), EC 3.1.3.11
   H2O + D-fructose-1,6-bisphosphate -> Phosphate + D-fructose-6-phosphate  (cytosol)
   Genes: CP102277_1_2165 or CP102277_1_3013

8. ATP:D-fructose-6-phosphate 1-phosphotransferase (rxn00545_c0), EC 2.7.1.11
   ATP + D-fructose-6-phosphate -> H+ + ADP + D-fructose-1,6-bisphosphate  (cytosol)
   Genes: CP102277_1_2929 or CP102277_1_3007

9. D-fructose-1,6-bisphosphate D-glyceraldehyde-3-phosphate-lyase (glycerone-phosphate-forming) (rxn00786_c0), EC 4.1.2.13
   D-fructose-1,6-bisphosphate <-> Glycerone-phosphate + Glyceraldehyde3-phosphate  (cytosol)
   Genes: CP102277_1_575

10. D-glyceraldehyde-3-phosphate aldose-ketose-isomerase (rxn00747_c0), EC 5.3.1.1
   Glyceraldehyde3-phosphate <-> Glycerone-phosphate  (cytosol)
   Genes: CP102277_1_1322

11. Sedoheptulose 1,7-bisphosphate D-glyceraldehyde-3-phosphate-lyase (rxn01334_c0), EC 4.1.2.13
   Sedoheptulose 1,7-bisphosphate <-> Glycerone-phosphate + D-Erythrose4-phosphate  (cytosol)
   Genes: CP102277_1_575

12. D-Fructose 1-phosphate D-glyceraldehyde-3-phosphate-lyase (rxn01870_c0), EC 4.1.2.13
   D-fructose-1-phosphate <-> Glycerone-phosphate + D-Glyceraldehyde  (cytosol)
   Genes: CP102277_1_575

13. beta-D-fructose-1,6-bisphosphate D-glyceraldehyde-3-phosphate-lyase (glycerone-phosphate-forming) (rxn15116_c0), EC 4.1.2.13
   1,6-di-O-phosphonato-beta-D-fructofuranose <-> Glycerone-phosphate + Glyceraldehyde3-phosphate  (cytosol)
   Genes: CP102277_1_575

14. D-Glyceraldehyde-3-phosphate:NAD+ oxidoreductase(phosphorylating) (rxn00781_c0), EC 1.2.1.12
   Phosphate + NAD + Glyceraldehyde3-phosphate <-> H+ + NADH + 1,3-Bisphospho-D-glycerate  (cytosol)
   Genes: CP102277_1_1320 or CP102277_1_1959

15. ATP:3-phospho-D-glycerate 1-phosphotransferase (rxn01100_c0), EC 2.7.2.3
   ATP + 3-Phosphoglycerate <-> ADP + 1,3-Bisphospho-D-glycerate  (cytosol)
   Genes: CP102277_1_1321

16. 3-phospho-D-glycerate 1,2-phosphomutase (rxn01216_c0), EC 5.4.2.11
   H+ + 1,3-Bisphospho-D-glycerate -> DPG  (cytosol)

17. 2,3-bisphospho-D-glycerate 2-phosphohydrolase (rxn01104_c0), EC 5.4.2.11
   H2O + DPG -> Phosphate + 2 H+ + 3-Phosphoglycerate  (cytosol)

18. 2-Phospho-D-glycerate 2,3-phosphomutase (rxn01106_c0), EC 5.4.2.12
   2-Phospho-D-glycerate <-> 3-Phosphoglycerate  (cytosol)
   Genes: CP102277_1_1323

19. UTP:D-fructose-6-phosphate 1-phosphotransferase (rxn00556_c0), EC 2.7.1.11
   UTP + D-fructose-6-phosphate -> H+ + UDP + D-fructose-1,6-bisphosphate  (cytosol)
   Genes: CP102277_1_2929 or CP102277_1_3007

20. ITP:D-fructose-6-phosphate 1-phosphotransferase (rxn00557_c0), EC 2.7.1.11
   ITP + D-fructose-6-phosphate -> H+ + IDP + D-fructose-1,6-bisphosphate  (cytosol)
   Genes: CP102277_1_2929 or CP102277_1_3007

21. ITP:pyruvate 2-O-phosphotransferase (rxn00517_c0), EC 2.7.1.40
   H+ + Phosphoenolpyruvate + IDP -> Pyruvate + ITP  (cytosol)
   Genes: CP102277_1_1327

22. ITP:Sedoheptulose 7-phosphate 1-phosphotransferase (rxn01348_c0), EC 2.7.1.11
   ITP + Sedoheptulose7-phosphate -> H+ + IDP + Sedoheptulose 1,7-bisphosphate  (cytosol)
   Genes: CP102277_1_2929 or CP102277_1_3007

23. ITP:D-Tagatose 6-phosphate 1-phosphotransferase (rxn02317_c0), EC 2.7.1.11
   ITP + D-Tagatose 6-phosphate -> H+ + IDP + D-Tagatose 1,6-biphosphate  (cytosol)
   Genes: CP102277_1_2929 or CP102277_1_3007

24. ITP:D-fructose-6-phosphate 1-phosphotransferase (rxn15066_c0), EC 2.7.1.11
   ITP + 6-O-phosphonato-beta-D-fructofuranose -> H+ + IDP + 1,6-di-O-phosphonato-beta-D-fructofuranose  (cytosol)
   Genes: CP102277_1_2929 or CP102277_1_3007

25. beta-D-Fructose 1,6-bisphosphate 1-phosphohydrolase (rxn15494_c0), EC 3.1.3.11
   H2O + 1,6-di-O-phosphonato-beta-D-fructofuranose -> Phosphate + 6-O-phosphonato-beta-D-fructofuranose  (cytosol)
   Genes: CP102277_1_2165 or CP102277_1_3013

26. CTP:D-fructose-6-phosphate 1-phosphotransferase (rxn15063_c0), EC 2.7.1.11
   CTP + 6-O-phosphonato-beta-D-fructofuranose -> H+ + CDP + 1,6-di-O-phosphonato-beta-D-fructofuranose  (cytosol)
   Genes: CP102277_1_2929 or CP102277_1_3007

27. Fructose-bisphosphatase (rxn33589_c0), EC 3.1.3.11
   H2O + 1,6-di-O-phosphonato-beta-D-fructofuranose -> Phosphate + D-fructose-6-phosphate  (cytosol)
   Genes: CP102277_1_2165 or CP102277_1_3013

28. UTP:D-fructose-6-phosphate 1-phosphotransferase (rxn15065_c0), EC 2.7.1.11
   UTP + 6-O-phosphonato-beta-D-fructofuranose -> H+ + UDP + 1,6-di-O-phosphonato-beta-D-fructofuranose  (cytosol)
   Genes: CP102277_1_2929 or CP102277_1_3007

29. ATP:D-fructose-6-phosphate 1-phosphotransferase (rxn15493_c0), EC 2.7.1.11
   ATP + 6-O-phosphonato-beta-D-fructofuranose -> H+ + ADP + 1,6-di-O-phosphonato-beta-D-fructofuranose  (cytosol)
   Genes: CP102277_1_2929 or CP102277_1_3007

30. CTP:Sedoheptulose 7-phosphate 1-phosphotransferase (rxn01346_c0), EC 2.7.1.11
   CTP + Sedoheptulose7-phosphate -> H+ + CDP + Sedoheptulose 1,7-bisphosphate  (cytosol)
   Genes: CP102277_1_2929 or CP102277_1_3007

31. CTP:D-Tagatose 6-phosphate 1-phosphotransferase (rxn02315_c0), EC 2.7.1.11
   CTP + D-Tagatose 6-phosphate -> H+ + CDP + D-Tagatose 1,6-biphosphate  (cytosol)
   Genes: CP102277_1_2929 or CP102277_1_3007

32. UTP:pyruvate 2-O-phosphotransferase (rxn00460_c0), EC 2.7.1.40
   H+ + UDP + Phosphoenolpyruvate -> Pyruvate + UTP  (cytosol)
   Genes: CP102277_1_1327

33. UTP:Sedoheptulose 7-phosphate 1-phosphotransferase (rxn01347_c0), EC 2.7.1.11
   UTP + Sedoheptulose7-phosphate -> H+ + UDP + Sedoheptulose 1,7-bisphosphate  (cytosol)
   Genes: CP102277_1_2929 or CP102277_1_3007

34. UTP:D-Tagatose 6-phosphate 1-phosphotransferase (rxn02316_c0), EC 2.7.1.11
   UTP + D-Tagatose 6-phosphate -> H+ + UDP + D-Tagatose 1,6-biphosphate  (cytosol)
   Genes: CP102277_1_2929 or CP102277_1_3007

35. dATP:pyruvate 2-O-phosphotransferase (rxn00840_c0), EC 2.7.1.40
   H+ + Phosphoenolpyruvate + dADP -> Pyruvate + dATP  (cytosol)
   Genes: CP102277_1_1327

36. dGTP:pyruvate 2-O-phosphotransferase (rxn01354_c0), EC 2.7.1.40
   H+ + Phosphoenolpyruvate + dGDP -> Pyruvate + dGTP  (cytosol)
   Genes: CP102277_1_1327

37. NTP:pyruvate O2-phosphotransferase (rxn01667_c0), EC 2.7.1.40
   H+ + Phosphoenolpyruvate + NDP -> Pyruvate + NTP  (cytosol)
   Genes: CP102277_1_1327

38. ATP:Sedoheptulose 7-phosphate 1-phosphotransferase (rxn01343_c0), EC 2.7.1.11
   ATP + Sedoheptulose7-phosphate -> H+ + ADP + Sedoheptulose 1,7-bisphosphate  (cytosol)
   Genes: CP102277_1_2929 or CP102277_1_3007

39. ATP:D-tagatose-6-phosphate 1-phosphotransferase (rxn02314_c0), EC 2.7.1.11
   ATP + D-Tagatose 6-phosphate -> H+ + ADP + D-Tagatose 1,6-biphosphate  (cytosol)
   Genes: CP102277_1_2929 or CP102277_1_3007

40. 3-Phospho-D-erythronate hydro-lyase (rxn02936_c0), EC 4.2.1.11
   3-Phospho-D-erythronate <-> H2O + Phosphoenol-4-deoxy-3-tetrulosonate  (cytosol)

Genes: CP102277_1_1327, CP102277_1_2929, CP102277_1_3007, CP102277_1_2165, CP102277_1_3013, CP102277_1_1322, CP102277_1_1320, CP102277_1_1959, CP102277_1_575, CP102277_1_1321, CP102277_1_1323